Organism: Bos taurus
Category: Metabolite Pathway / Metabolic
Propagated by homology from SMP0023015

Description:
A triglyceride (TG, triacylglycerol, TAG, or triacylglyceride) is an ester derived from glycerol and three fatty acids. Triglycerides are the main constituents of body fat in humans and other animals, as well as vegetable fat. They are also present in the blood to enable the bidirectional transference of adipose fat and blood glucose from the liver, and are a major component of human skin oils. (Wikipedia) De novo biosynthesis of triglycerides is also known as the phosphatidic acid pathway, and it is mainly associated with the liver and adipose tissue. All membrane-localized enzymes are coloured dark green in the image. First, dihydroxyacetone phosphate (or glycerone phosphate) from glycolysis is used by the cytosolic enzyme glycerol-3-phosphate dehydrogenase [NAD(+)] to synthesize sn-glycerol 3-phosphate. Second, the mitochondrial outer membrane enzyme glycerol-3-phosphate acyltransferase esterifies an acyl-group to the sn-1 position of sn-glycerol 3-phosphate to form 1-acyl-sn-glycerol 3-phosphate (lysophosphatidic acid or LPA). The next three steps are localized to the endoplasmic reticulum membrane. The enzyme 1-acyl-sn-glycerol-3-phosphate acyltransferase converts LPA into phosphatidic acid (1,2-diacyl-sn-glycerol 3-phosphate) by esterifying an acyl-group to the sn-2 position of the glycerol backbone. Next, magnesium-dependent phosphatidate phosphatase catalyzes the conversion of phosphatidic acid into diacylglycerol. Last, the enzyme diacylglycerol O-acyltransferase synthesizes triacylglycerol from diacylglycerol and a fatty acyl-CoA.

Reactions among these elements:
1. Dihydroxyacetone phosphate + NADH => Glycerol 3-phosphate + NAD; catalysed by Glycerol-3-phosphate dehydrogenase [NAD(+)], cytoplasmic (GPD1)
2. Meadoyl-CoA + Glycerol 3-phosphate => Coenzyme A + LysoPA(20:3(5Z,8Z,11Z)/0:0); catalysed by Glycerol-3-phosphate acyltransferase (GNPAT)
3. LysoPA(20:3(5Z,8Z,11Z)/0:0) + Pentadecanoyl-CoA => Coenzyme A + PA(20:3(5Z,8Z,11Z)/15:0); catalysed by 1-Acyl-sn-glycerol-3-phosphate acyltransferase
4. PA(20:3(5Z,8Z,11Z)/15:0) + Water => DG(20:3(5Z,8Z,11Z)/15:0/0:0) + Phosphate; catalysed by Phosphatidate phosphatase
5. DG(20:3(5Z,8Z,11Z)/15:0/0:0) + Docosadienoyl-CoA => TG(20:3(5Z,8Z,11Z)/15:0/22:2(13Z,16Z)) + Coenzyme A; catalysed by Diacylglycerol O-acyltransferase

Proteins:
Glycerol-3-phosphate dehydrogenase [NAD(+)], cytoplasmic (GPD1, Q5EA88)

Metabolites:
Coenzyme A; DG(20:3(5Z,8Z,11Z)/15:0/0:0); Dihydroxyacetone phosphate; Docosadienoyl-CoA; Glycerol 3-phosphate; Hydrogen Ion; LysoPA(20:3(5Z,8Z,11Z)/0:0); Meadoyl-CoA; NAD; NADH; PA(20:3(5Z,8Z,11Z)/15:0); Pentadecanoyl-CoA; Phosphate; TG(20:3(5Z,8Z,11Z)/15:0/22:2(13Z,16Z)); Water

References:
PMID 16305752, PMID 16276094, PMID 11860120, PMID 19393038, PMID 11827942, PMID 12077321

Pathway: De Novo Triacylglycerol Biosynthesis TG(20:3(5Z,8Z,11Z)/15:0/22:2(13Z,16Z)) (SMP0155620)